One subsystem of Ustilago Maydis Genome-Scale Metabolic Model (iAMB-RWTH-Aachen/Ustilago_maydis-GEM), a genome-scale metabolic model of Mycosarcoma maydis: 4 reactions and 2 genes.

1. ATP:NADH 2'-phosphotransferase, EC 2.7.1.86
   NADH + ATP => H+ + NADPH + ADP  (mitochondrial Lumen)
   Genes: (um00549) or (um04539)

2. CYTOSOLIC NADH-KINASE-RXN, EC 2.7.1.86
   NADH + ATP => H+ + NADPH + ADP  (cytoplasm)
   Genes: um00549

3. ATP:NAD+ 2'-phosphotransferase, EC 2.7.1.23
   NAD+ + ATP => H+ + NADP+ + ADP  (mitochondrial Lumen)
   Genes: um04539

4. Cytosolic NAD-KIN-RXN, EC 2.7.1.23
   NAD+ + ATP => H+ + NADP+ + ADP  (cytoplasm)
   Genes: um00549

Genes: um00549, um04539

Subsystem: PWY-5083, PWY-7268, PWY-7269